A KEGG organism pathway
Organism: Ralstonia solanacearum UY031 (Prokaryotes > Bacteria > Betaproteobacteria > Ralstonia)
Derived from the reference map by orthology, which does not show that the pathway is active here.
Only part of this genome's gene assignments is listed here.

[Reactions]
  3-Dehydroshikimate => 3,5-Dehydroshikimate. 3-Dehydroshikimate + NADP+ <=> 3,5-Dehydroshikimate + NADPH + H+ (R12885, EC 1.1.1.25). Catalysed by shikimate dehydrogenase: RSUY_06990.

Name of this pathway: Biosynthesis of various plant secondary metabolites - Ralstonia solanacearum UY031
KEGG pathway rsy00999
Class: Metabolism > Biosynthesis of other secondary metabolites
